One subsystem of Path2Models BMID000000140780, a genome-scale metabolic model of Corynebacterium pseudotuberculosis (strain FRC41): 8 reactions and 8 genes.
The model assigns no subsystems; reactions are grouped by the KEGG pathway of their KEGG reaction, so a group may be only a fragment of its pathway. Arrows are two-way because the pipeline did not curate directions.

- 2-oxoglutarate + L-phenylalanine ⇌ keto-phenylpyruvate + L-glutamate in the intracellular. L-Phenylalanine:2-oxoglutarate aminotransferase (EC 2.6.1.1, 2.6.1.24, 2.6.1.42, 2.6.1.5, 2.6.1.57, 2.6.1.58, 2.6.1.60, 2.6.1.7, 2.6.1.9), encoded by cpfrc_00122 or cpfrc_01364 or cpfrc_01499 or MetaCyc_GH5Y_796_MONOMER or MetaCyc_GH5Y_1986_MONOMER.
- H2O + NAD(+) + L-phenylalanine ⇌ H(+) + NADH(2-) + NH4(+) + keto-phenylpyruvate in the intracellular. L-phenylalanine:NAD+ oxidoreductase (deaminating) (EC 1.4.1.20, 1.4.1.9), encoded by cpfrc_00122 or cpfrc_01364 or cpfrc_01499.
- H(+) + NADH(2-) + phenylacetaldehyde ⇌ 2-phenylethanol + NAD(+) in the intracellular. Phenylethylalcohol:NAD+ oxidoreductase (EC 1.1.1.1, 1.1.1.90), encoded by MetaCyc_GH5Y_1949_MONOMER.
- H(+) + NADH(2-) + acetyl-CoA(4-) ⇌ CoA + acetaldehyde + NAD(+) in the intracellular. acetaldehyde:NAD+ oxidoreductase (CoA-acetylating) (EC 1.2.1.10), no gene assigned.
- H2O + dioxygen + L-phenylalanine ⇌ NH4(+) + keto-phenylpyruvate + hydrogen peroxide in the intracellular. L-Phenylalanine:oxygen oxidoreductase (deaminating) (EC 1.4.3.2), encoded by cpfrc_00122 or cpfrc_01364 or cpfrc_01499.
- pyruvate + L-phenylalanine ⇌ keto-phenylpyruvate + L-alanine zwitterion in the intracellular. L-phenylalanine:pyruvate aminotransferase (EC 2.6.1.58), encoded by cpfrc_00122 or cpfrc_01364 or cpfrc_01499.
- benzoate + glycine ⇌ N-benzoylglycine + H2O in the intracellular. N-Benzoylglycine amidohydrolase (EC 3.5.1.32), encoded by cpfrc_01349.
- H2O + 2,3-didehydroadipoyl-CoA ⇌ 3-hydroxyadipyl-CoA in the intracellular. (3S)-3-hydroxyacyl-CoA hydro-lyase (EC 4.2.1.17), encoded by cpfrc_00612.

Subsystem: Phenylalanine metabolism